A KEGG organism pathway
Organism: Brucella pinnipedialis 6/566 (Prokaryotes > Bacteria > Alphaproteobacteria > Brucella)
The steps and any description are KEGG's general ones. This genome's genes are matched to them by orthology.

Reactions:
* alpha-D-Ribose 1-methylphosphonate 5-triphosphate => alpha-D-Ribose 1-methylphosphonate 5-phosphate. alpha-D-Ribose 1-methylphosphonate 5-triphosphate + H2O <=> alpha-D-Ribose 1-methylphosphonate 5-phosphate + Diphosphate (R10186, EC 3.6.1.63). Catalysed by alpha-D-ribose 1-methylphosphonate 5-triphosphate diphosphatase: phnM (DK65_509).
* alpha-D-Ribose 1,2-cyclic phosphate 5-phosphate => D-Ribose 1,5-bisphosphate. alpha-D-Ribose 1,2-cyclic phosphate 5-phosphate + H2O <=> D-Ribose 1,5-bisphosphate (R10205, EC 3.1.4.55). Catalysed by phosphoribosyl 1,2-cyclic phosphate phosphodiesterase: DK65_378.

The pathway described above: Phosphonate and phosphinate metabolism - Brucella pinnipedialis 6/566
KEGG pathway bpv00440
Class: Metabolism > Metabolism of other amino acids

Natural products containing carbon-phosphorous bonds, so-called C-P compounds, are derivatives of phosphonate and phosphinate with substitution of alkyl group for hydrogen of phosphorus-hydrogen bonds. C-P compounds have been found in many organisms, but only protists and bacteria, mostly Actinobacteria, have biosynthetic capacity. A common reaction in the biosynthetic pathway is C-P bond forming reaction from phosphoenolpyruvate (PEP) to phosphonopyruvate (PnPy) catalyzed by PEP phosphomutase. 2-Aminoethylphosphonate (AEP) is the most abundant C-P compound in the natural world. AEP derivatives include phosphonoprotein, phosphonoglycan, and phosphonolipid. Other known C-P compounds are bioactive substances used in medicine (antibiotics) and agriculture (herbicide) such as fosfomycin, FR-33289, rhizocticin, and bialaphos.
